Transport, Outer Membrane in Klebsiella aerogenes KCTC 2190
Subsystem of EMBL GEMs Klebsiella aerogenes KCTC 2190, a genome-scale metabolic model of Klebsiella aerogenes KCTC 2190. It holds 43 reactions and 28 genes.
The model file names no subsystems; reactions are grouped by the subsystem or pathway that their identifiers have in BiGG, VMH, KEGG or MetaCyc, so a group may be only a fragment of its pathway.

1. 1,4-alpha-D-glucan transport via diffusion (extracellular to periplasm) irreversible (14GLUCANtexi), EC 2.4.1.161
   1,4-alpha-D-glucan [extracellular space] => 1,4-alpha-D-glucan [periplasm]
   Genes: YP_004591883.1

2. 4-hydroxybenzaldehyde transport via diffusion (extracellular to periplasm) (4HBALDtex)
   4-Hydroxybenzaldehyde [extracellular space] <=> 4-Hydroxybenzaldehyde [periplasm]
   Genes: YP_004591410.1

3. 4-Hydroxybenzoate transport (extracellular) (4HBZtex)
   4-Hydroxybenzoate [extracellular space] <=> 4-Hydroxybenzoate [periplasm]
   Genes: YP_004591410.1

4. N-acetylneuraminate transport via diffusion (extracellular to periplasm) (ACNAMtex)
   N-Acetylneuraminate [extracellular space] <=> N-Acetylneuraminate [periplasm]
   Genes: YP_004593412.1 or YP_004595013.1

5. Adenosine transport via diffusion (extracellular to periplasm) (ADNtex)
   Adenosine [extracellular space] <=> Adenosine [periplasm]
   Genes: YP_004592698.1

6. Arsenate transporter (extracellular to periplasm) (ASO4tex)
   Arsenate [extracellular space] <=> Arsenate [periplasm]
   Genes: YP_004591410.1

7. Benzoate transport via diffusion (extracellular to periplasm) (BZtex)
   Benzoate [extracellular space] <=> Benzoate [periplasm]
   Genes: YP_004591410.1

8. Chloramphenicol transport via TolC system (CMtpp)
   Chloramphenicol [periplasm] + H+ [periplasm] => H+ [cytosol] + Chloramphenicol [extracellular space]
   Genes: (YP_004590314.1 and YP_004590931.1 and YP_004592784.1) or (YP_004590314.1 and YP_004590931.1 and YP_004594271.1) or (YP_004590931.1 and YP_004591547.1 and YP_004592784.1) or (YP_004590931.1 and YP_004592783.1 and YP_004592784.1)

9. Deoxyadenosine transport via diffusion (extracellular to periplasm) (DADNtex)
   Deoxyadenosine [extracellular space] <=> Deoxyadenosine [periplasm]
   Genes: YP_004592698.1

10. Deoxycytidine transport via diffusion (extracellular to periplasm) (DCYTtex)
   Deoxycytidine [extracellular space] <=> Deoxycytidine [periplasm]
   Genes: YP_004592698.1

11. Fatty acid (dodecanoate) transport via facilitated irreversible diffusion (extracellular to periplasm) (DDCAtexi)
   Dodecanoate (n-C12:0) [extracellular space] => Dodecanoate (n-C12:0) [periplasm]
   Genes: YP_004593181.1 or YP_004595108.1

12. Doxorubicin transport via TolC system (DOXRBCNtpp)
   Doxorubicin [periplasm] + H+ [periplasm] => H+ [cytosol] + Doxorubicin [extracellular space]
   Genes: (YP_004590314.1 and YP_004590931.1 and YP_004592784.1) or (YP_004590314.1 and YP_004590931.1 and YP_004594271.1) or (YP_004590931.1 and YP_004591547.1 and YP_004592784.1) or (YP_004590931.1 and YP_004592783.1 and YP_004592784.1)

13. Deoxyuridine transport via diffusion (extracellular to periplasm) (DURItex)
   Deoxyuridine [extracellular space] <=> Deoxyuridine [periplasm]
   Genes: YP_004592698.1

14. Ferric 2,3-dihydroxybenzoylserine transport via ton system (extracellular) (FE3DHBZStonex)
   Ferric 2,3-dihydroxybenzoylserine [extracellular space] + H+ [periplasm] => H+ [cytosol] + Ferric 2,3-dihydroxybenzoylserine [periplasm]
   Genes: YP_004590908.1 and YP_004590909.1 and YP_004593580.1 and YP_004594968.1

15. Fe-enterobactin transport via ton system (extracellular) (FEENTERtonex)
   Fe-enterobactin [extracellular space] + H+ [periplasm] => H+ [cytosol] + Fe-enterobactin [periplasm]
   Genes: YP_004590908.1 and YP_004590909.1 and YP_004592913.1 and YP_004593580.1

16. Ferroxamine transport via ton system (extracellular) (FEOXAMtonex)
   Ferroxamine [extracellular space] + H+ [periplasm] => H+ [cytosol] + Ferroxamine [periplasm]
   Genes: YP_004590908.1 and YP_004590909.1 and YP_004592503.1 and YP_004593580.1

17. Fusidic acid transport via TolC system (FUSAtpp)
   Fusidic acid [periplasm] + H+ [periplasm] => H+ [cytosol] + Fusidic acid [extracellular space]
   Genes: (YP_004590314.1 and YP_004590931.1 and YP_004592784.1) or (YP_004590314.1 and YP_004590931.1 and YP_004594271.1) or (YP_004590931.1 and YP_004591547.1 and YP_004592784.1) or (YP_004590931.1 and YP_004592783.1 and YP_004592784.1)

18. Guanine transport via diffusion (extracellular to periplasm) (GUAtex)
   Guanine [extracellular space] <=> Guanine [periplasm]
   Genes: YP_004591410.1 or YP_004592698.1

19. Hexadecanoate transport via facilitated irreversible diffusion (extracellular to periplasm) (HDCAtexi)
   Hexadecanoate (n-C16:0) [extracellular space] => Hexadecanoate (n-C16:0) [periplasm]
   Genes: YP_004593181.1 or YP_004595108.1

20. Hexadecenoate transport via facilitated irreversible diffusion (extracellular to periplasm) (HDCEAtexi)
   Hexadecenoate (n-C16:1) [extracellular space] => Hexadecenoate (n-C16:1) [periplasm]
   Genes: YP_004593181.1 or YP_004595108.1

21. 4-hydroxyphenylacetate transport via diffusion (extracellular to periplasm) (HPAtex)
   4-Hydroxyphenylacetate [extracellular space] <=> 4-Hydroxyphenylacetate [periplasm]
   Genes: YP_004592625.1 or YP_004592677.1 or YP_004593061.1 or YP_004593412.1 or YP_004593783.1 or YP_004594305.1 or YP_004595013.1

22. Inosine transport via diffusion (extracellular to periplasm) (INStex)
   Inosine [extracellular space] <=> Inosine [periplasm]
   Genes: YP_004592698.1

23. Maltohexaose transport via diffusion (extracellular to periplasm) irreversible (MALTHXtexi)
   Maltohexaose [extracellular space] => Maltohexaose [periplasm]
   Genes: YP_004591883.1

24. MaltopentaoseMaltotriose transport via diffusion (extracellular to periplasm) irreversible (MALTPTtexi)
   Maltopentaose [extracellular space] => Maltopentaose [periplasm]
   Genes: YP_004591883.1

25. MaltoseMaltotriose transport via diffusion (extracellular to periplasm) irreversible (MALTtexi)
   Maltose [extracellular space] => Maltose [periplasm]
   Genes: YP_004591883.1

26. Maltotriose transport via diffusion (extracellular to periplasm) irreversible (MALTTRtexi)
   Maltotriose [extracellular space] => Maltotriose [periplasm]
   Genes: YP_004591883.1

27. MaltotetraoseMaltotriose transport via diffusion (extracellular to periplasm) irreversible (MALTTTRtexi)
   Maltotetraose [extracellular space] => Maltotetraose [periplasm]
   Genes: YP_004591883.1

28. Minocycline transport via TolC system (MINCYCtpp)
   H+ [periplasm] + Minocycline [periplasm] => H+ [cytosol] + Minocycline [extracellular space]
   Genes: (YP_004590314.1 and YP_004590931.1 and YP_004592784.1) or (YP_004590314.1 and YP_004590931.1 and YP_004594271.1) or (YP_004590931.1 and YP_004591547.1 and YP_004592784.1) or (YP_004590931.1 and YP_004592783.1 and YP_004592784.1)

29. Octadecanoate transport via facilitated irreversible diffusion (extracellular to periplasm) (OCDCAtexi)
   Octadecanoate (n-C18:0) [extracellular space] => Octadecanoate (n-C18:0) [periplasm]
   Genes: YP_004593181.1 or YP_004595108.1

30. Octadecenoate (n-C18:1) transport via facilitated irreversible diffusion (extracellular to periplasm) (OCDCEAtexi)
   Octadecenoate (n-C18:1) [extracellular space] => Octadecenoate (n-C18:1) [periplasm]
   Genes: YP_004593181.1 or YP_004595108.1

31. Oxalate:Formate antiporter (extracellular to periplasm) (OXFOtex)
   Oxalate [extracellular space] <=> Oxalate [periplasm]
   Genes: YP_004591410.1

32. Propanol transport via diffusion (extracellular to periplasm) (PPOHtex)
   1-Propanol [extracellular space] <=> 1-Propanol [periplasm]
   Genes: YP_004591410.1

33. Salmochelin S4 Fe III transport via ton system extracellular (SALCHS4FEtonex)
   H+ [periplasm] + Salmochelin-S4-Fe-III [extracellular space] => H+ [cytosol] + Salmochelin-S4-Fe-III [periplasm]
   Genes: YP_004590565.1 and YP_004591651.1 and YP_004591652.1 and YP_004595070.1

34. Toluene  outer membrane porin transport (TOLtex)
   Toluene [extracellular space] <=> Toluene [periplasm]
   Genes: YP_004591410.1

35. Tetradecanoate transport via facilitated irreversible diffusion (extracellular to periplasm) (TTDCAtexi)
   Tetradecanoate (n-C14:0) [extracellular space] => Tetradecanoate (n-C14:0) [periplasm]
   Genes: YP_004593181.1 or YP_004595108.1

36. Tetradecenoate transport via facilitated irreversible diffusion (extracellular to periplasm) (TTDCEAtexi)
   Tetradecenoate (n-C14:1) [extracellular space] => Tetradecenoate (n-C14:1) [periplasm]
   Genes: YP_004593181.1 or YP_004595108.1

37. Tetracycline transport via TolC system (TTRCYCtpp)
   H+ [periplasm] + Tetracycline [periplasm] => H+ [cytosol] + Tetracycline [extracellular space]
   Genes: (YP_004590314.1 and YP_004590931.1 and YP_004592784.1) or (YP_004590314.1 and YP_004590931.1 and YP_004594271.1) or (YP_004590931.1 and YP_004591547.1 and YP_004592784.1) or (YP_004590931.1 and YP_004592783.1 and YP_004592784.1)

38. Uridine transport via diffusion (extracellular to periplasm) (URItex)
   Uridine [extracellular space] <=> Uridine [periplasm]
   Genes: YP_004592698.1

39. Vanillin transport via diffusion  extracellular to periplasm (VANLNtex)
   Vanillin [extracellular space] <=> Vanillin [periplasm]

40. Novobiocin transport via diffusion (extracellular to periplasm) (NOVBCNtex)
   Novobiocin [extracellular space] <=> Novobiocin [periplasm]
   Genes: none (spontaneous)

41. Novobiocin transport via TolC system (NOVBCNtpp)
   H+ [periplasm] + Novobiocin [periplasm] => H+ [cytosol] + Novobiocin [extracellular space]
   Genes: (YP_004590314.1 and YP_004590931.1 and YP_004592784.1) or (YP_004590314.1 and YP_004590931.1 and YP_004594271.1) or (YP_004590931.1 and YP_004591547.1 and YP_004592784.1) or (YP_004590931.1 and YP_004592783.1 and YP_004592784.1)

42. Rifampin transport via diffusion (extracellular to periplasm) (RFAMPtex)
   Rifampin [extracellular space] <=> Rifampin [periplasm]
   Genes: none (spontaneous)

43. Rifampin transport via TolC system (RFAMPtpp)
   H+ [periplasm] + Rifampin [periplasm] => H+ [cytosol] + Rifampin [extracellular space]
   Genes: (YP_004590314.1 and YP_004590931.1 and YP_004592784.1) or (YP_004590314.1 and YP_004590931.1 and YP_004594271.1) or (YP_004590931.1 and YP_004591547.1 and YP_004592784.1) or (YP_004590931.1 and YP_004592783.1 and YP_004592784.1)

Genes: YP_004591883.1, YP_004591410.1, YP_004593412.1, YP_004595013.1, YP_004592698.1, YP_004590314.1, YP_004590931.1, YP_004592784.1, YP_004594271.1, YP_004591547.1, YP_004592783.1, YP_004593181.1, YP_004595108.1, YP_004590908.1, YP_004590909.1, YP_004593580.1, YP_004594968.1, YP_004592913.1, YP_004592503.1, YP_004592625.1, YP_004592677.1, YP_004593061.1, YP_004593783.1, YP_004594305.1, YP_004590565.1, YP_004591651.1, YP_004591652.1, YP_004595070.1